One subsystem of AGORA2 Bifidobacterium longum longum JCM 1217, a genome-scale metabolic model of Bifidobacterium longum longum JCM 1217, version 2.01: 110 reactions and 8 genes.

1. myristoyl-1-acylglycerol-3-phosphate O-acyltransferase, EC 2.3.1.51
   1-tetradecanoyl-sn-glycerol 3-phosphate + Tetradecanoyl-CoA (n-C14:0CoA) -> Coenzyme A + 1,2-ditetradecanoyl-sn-glycerol 3-phosphate  (cytosol)
   Genes: 565042.11.peg.277 or 565042.11.peg.1226
   MetaNetX MNXR94333

2. CDP-diacylglycerol synthetase (n-C14:0), EC 2.7.7.41
   CTP + proton + 1,2-ditetradecanoyl-sn-glycerol 3-phosphate -> CDP-1,2-ditetradecanoylglycerol + Diphosphate  (cytosol)
   Genes: 565042.11.peg.1175
   MetaNetX MNXR82152

3. Phosphatidylglycerol synthase (n-C14:0), EC 2.7.8.5
   CDP-1,2-ditetradecanoylglycerol + Glycerol 3-phosphate -> CMP + proton + Phosphatidylglycerophosphate (ditetradecanoyl, n-C14:0)  (cytosol)
   Genes: 565042.11.peg.1240 or 565042.11.peg.908
   MetaNetX MNXR69693

4. palmitoyl-1-acylglycerol-3-phosphate O-acyltransferase, EC 2.3.1.51
   1-hexadecanoyl-sn-glycerol 3-phosphate + Palmitoyl-CoA (n-C16:0CoA) -> Coenzyme A + 1,2-dihexadecanoyl-sn-glycerol 3-phosphate  (cytosol)
   Genes: 565042.11.peg.277 or 565042.11.peg.1226
   MetaNetX MNXR94332

5. CDP-diacylglycerol synthetase (n-C16:0), EC 2.7.7.41
   CTP + proton + 1,2-dihexadecanoyl-sn-glycerol 3-phosphate -> CDP-1,2-dihexadecanoylglycerol + Diphosphate  (cytosol)
   Genes: 565042.11.peg.1175
   MetaNetX MNXR82153

6. Phosphatidylglycerol synthase (n-C16:0), EC 2.7.8.5
   CDP-1,2-dihexadecanoylglycerol + Glycerol 3-phosphate -> CMP + proton + Phosphatidylglycerophosphate (dihexadecanoyl, n-C16:0)  (cytosol)
   Genes: 565042.11.peg.1240 or 565042.11.peg.908
   MetaNetX MNXR69695

7. anteisopentadecanoyl-1-acylglycerol-3-phosphate O-acyltransferase, EC 2.3.1.51
   1-anteisopentadecanoyl-sn-glycerol 3-phosphate (12-methyl-tetradecanoyl, anteiso-C15) + fa4coa,Anteiso-C15:0 CoA Anteisopentadecanoyl-CoA -> Coenzyme A + proton + 1,2-dianteisopentadecanoyl-sn-glycerol 3-phosphate (12-methyl-tetradecanoyl, anteiso-C15)  (cytosol)
   Genes: 565042.11.peg.277 or 565042.11.peg.1226
   MetaNetX MNXR28675

8. anteisopentadecanoyl-phosphatidate cytidylyltransferase, EC 2.7.7.41
   CTP + proton + 1,2-dianteisopentadecanoyl-sn-glycerol 3-phosphate (12-methyl-tetradecanoyl, anteiso-C15) -> CDP-1,2-dianteisopentadecanoylglycerol (12-methyl-tetradecanoyl, anteiso-C15) + Diphosphate  (cytosol)
   Genes: 565042.11.peg.1175
   MetaNetX MNXR80505

9. anteisopentadecanoyl-CDPdiacylglycerolsn-glycerol-3-phosphate 3-phosphatidyltransferase, EC 2.7.8.5
   CDP-1,2-dianteisopentadecanoylglycerol (12-methyl-tetradecanoyl, anteiso-C15) + Glycerol 3-phosphate -> CMP + proton + Phosphatidylglycerophosphate (12-methyl-tetradecanoyl, anteiso-C15)  (cytosol)
   Genes: 565042.11.peg.1240 or 565042.11.peg.908
   MetaNetX MNXR28720

10. isotetradecanoyl-1-acylglycerol-3-phosphate O-acyltransferase, EC 2.3.1.51
   1-isotetradecanoyl-sn-glycerol 3-phosphate (12-methyl-tridecanoyl, iso-C14) + fa1coa,Iso-C14:0 CoA Isotetradecanoyl-CoA -> Coenzyme A + proton + 1,2-diisotetradecanoyl-sn-glycerol 3-phosphate (12-methyl-tridecanoyl, iso-C14)  (cytosol)
   Genes: 565042.11.peg.277 or 565042.11.peg.1226
   MetaNetX MNXR28673

11. isotetradecanoyl-phosphatidate cytidylyltransferase, EC 2.7.7.41
   CTP + proton + 1,2-diisotetradecanoyl-sn-glycerol 3-phosphate (12-methyl-tridecanoyl, iso-C14) -> CDP-1,2-diisotetradecanoylglycerol (12-methyl-tridecanoyl, iso-C14) + Diphosphate  (cytosol)
   Genes: 565042.11.peg.1175
   MetaNetX MNXR80503

12. isotetradecanoyl-CDPdiacylglycerolsn-glycerol-3-phosphate 3-phosphatidyltransferase, EC 2.7.8.5
   CDP-1,2-diisotetradecanoylglycerol (12-methyl-tridecanoyl, iso-C14) + Glycerol 3-phosphate -> CMP + proton + Phosphatidylglycerophosphate (12-methyltridecanoyl, iso-C14)  (cytosol)
   Genes: 565042.11.peg.1240 or 565042.11.peg.908
   MetaNetX MNXR28718

13. isopentadecanoyl-1-acylglycerol-3-phosphate O-acyltransferase, EC 2.3.1.51
   1-isopentadecanoyl-sn-glycerol 3-phosphate (13-methyl-tetradecanoyl, iso-C15) + fa3coa,Iso-C15:0 CoA Isopentadecanoyl-CoA -> Coenzyme A + proton + 1,2-diisopentadecanoyl-sn-glycerol 3-phosphate (13-methyl-tetradecanoyl, iso-C15)  (cytosol)
   Genes: 565042.11.peg.277 or 565042.11.peg.1226
   MetaNetX MNXR28674

14. isopentadecanoyl-phosphatidate cytidylyltransferase, EC 2.7.7.41
   CTP + proton + 1,2-diisopentadecanoyl-sn-glycerol 3-phosphate (13-methyl-tetradecanoyl, iso-C15) -> CDP-1,2-diisopentadecanoylglycerol (13-methyl-tetradecanoyl, iso-C15) + Diphosphate  (cytosol)
   Genes: 565042.11.peg.1175
   MetaNetX MNXR80504

15. isopentadecanoyl-CDPdiacylglycerolsn-glycerol-3-phosphate 3-phosphatidyltransferase, EC 2.7.8.5
   CDP-1,2-diisopentadecanoylglycerol (13-methyl-tetradecanoyl, iso-C15) + Glycerol 3-phosphate -> CMP + proton + Phosphatidylglycerophosphate (13-methyltetradecanoyl, iso-C15)  (cytosol)
   Genes: 565042.11.peg.1240 or 565042.11.peg.908
   MetaNetX MNXR28719

16. isohexadecanoyl-1-acylglycerol-3-phosphate O-acyltransferase, EC 2.3.1.51
   1-isohexadecanoyl-sn-glycerol 3-phosphate (14-methyl-pentadecanoyl, iso-C16) + fa6coa,Iso-C16:0 CoA Isohexadecanoyl-CoA -> Coenzyme A + proton + 1,2-diisohexadecanoyl-sn-glycerol 3-phosphate (14-methyl-pentadecanoyl, iso-C16)  (cytosol)
   Genes: 565042.11.peg.277 or 565042.11.peg.1226
   MetaNetX MNXR28676

17. isohexadecanoyl-phosphatidate cytidylyltransferase, EC 2.7.7.41
   CTP + proton + 1,2-diisohexadecanoyl-sn-glycerol 3-phosphate (14-methyl-pentadecanoyl, iso-C16) -> CDP-1,2-diisohexadecanoylglycerol (14-methyl-pentadecanoyl, iso-C16) + Diphosphate  (cytosol)
   Genes: 565042.11.peg.1175
   MetaNetX MNXR80506

18. isohexadecanoyl-CDPdiacylglycerolsn-glycerol-3-phosphate 3-phosphatidyltransferase, EC 2.7.8.5
   CDP-1,2-diisohexadecanoylglycerol (14-methyl-pentadecanoyl, iso-C16) + Glycerol 3-phosphate -> CMP + proton + Phosphatidylglycerophosphate (14-methylpentadecanoyl, iso-C16)  (cytosol)
   Genes: 565042.11.peg.1240 or 565042.11.peg.908
   MetaNetX MNXR28721

19. 1-tetradecanoyl-sn-glycerol 3-phosphate O-acyltransferase (n-C12:0), EC 2.3.1.51
   1-acyl-sn-glycerol 3-phosphate(2-) + Dodecanoyl-ACP (n-C12:0ACP) -> acyl carrier protein + 1,2-didodecanoyl-sn-glycerol 3-phosphate  (cytosol)
   Genes: 565042.11.peg.277 or 565042.11.peg.1226
   MetaNetX MNXR68311

20. 2-methylbutanoyl-CoA[acyl-carrier-protein] transferase, EC 2.3.1.180
   2-methylbutanoyl-CoA(4-) + acyl carrier protein <-> 2-methylbutanoyl-ACP,2-methylbutyryl-ACP + Coenzyme A  (cytosol)
   MetaNetX MNXR53357

21. 14-methyl-hexa-decanoyl-ACP[acyl-carrier-protein] transferase, EC 2.3.1.180
   14-methyl-hexa-decanoyl-ACP + Coenzyme A <-> acyl carrier protein + fa12coa,Anteiso-C17:0 CoA Anteisoheptadecanoyl-CoA  (cytosol)
   MetaNetX MNXR53361

22. 15-methyl-hexa-decanoyl-ACP[acyl-carrier-protein] transferase, EC 2.3.1.180
   15-methyl-hexa-decanoyl-ACP + Coenzyme A <-> acyl carrier protein + fa11coa, Iso-C17:0 CoA Isoheptadecanoyl-CoA  (cytosol)
   MetaNetX MNXR53363

23. 3-methylbutanoyl-CoA[acyl-carrier-protein] transferase, EC 2.3.1.180
   acyl carrier protein + Isovaleryl-CoA <-> 3-methylbutanoyl-ACP,isovaleryl-ACP + Coenzyme A  (cytosol)
   MetaNetX MNXR53358

24. stearyl-ACP[acyl-carrier-protein] transferase, EC 2.3.1.180
   Coenzyme A + Octadecanoyl-ACP (n-C18:0ACP) <-> acyl carrier protein + Stearoyl-CoA (n-C18:0CoA)  (cytosol)
   MetaNetX MNXR53368

25. stearoyl-1-acylglycerol-3-phosphate O-acyltransferase, EC 2.3.1.51
   1-octadecanoyl-sn-glycerol 3-phosphate + Stearoyl-CoA (n-C18:0CoA) -> Coenzyme A + 1,2-dioctadecanoyl-sn-glycerol 3-phosphate  (cytosol)
   Genes: 565042.11.peg.277 or 565042.11.peg.1226
   MetaNetX MNXR94334

26. CDP-diacylglycerol synthetase (n-C18:0), EC 2.7.7.41
   CTP + proton + 1,2-dioctadecanoyl-sn-glycerol 3-phosphate -> CDP-1,2-dioctadecanoylglycerol + Diphosphate  (cytosol)
   Genes: 565042.11.peg.1175
   MetaNetX MNXR82154

27. Phosphatidylglycerol synthase (n-C18:0), EC 2.7.8.5
   CDP-1,2-dioctadecanoylglycerol + Glycerol 3-phosphate -> CMP + proton + Phosphatidylglycerophosphate (dioctadecanoyl, n-C18:0)  (cytosol)
   Genes: 565042.11.peg.1240 or 565042.11.peg.908
   MetaNetX MNXR69698

28. phosphatidylglycerol phosphate phosphatase (n-C18:0), EC 3.1.3.27
   Water + Phosphatidylglycerophosphate (dioctadecanoyl, n-C18:0) -> Phosphatidylglycerol (dioctadecanoyl, n-C18:0) + hydrogenphosphate  (cytosol)
   MetaNetX MNXR69686

29. stearoyl-cardiolipin synthase, EC 2.7.8.-
   2 Phosphatidylglycerol (dioctadecanoyl, n-C18:0) <-> cardiolipin (tetraoctadecanoyl, n-C18:0) + Glycerol  (cytosol)
   MetaNetX MNXR80555

30. anteisoheptadecanoyl-cardiolipin synthase, EC 2.7.8.-
   2 Phosphatidylglycerol (14-methyl-hexadecanoyl, anteiso-C17) <-> cardiolipin (14-methyl-hexadecanoyl, anteiso-C17) + Glycerol  (cytosol)
   MetaNetX MNXR80557

31. isoheptadecanoyl-cardiolipin synthase, EC 2.7.8.-
   2 Phosphatidylglycerol (15-methyl-hexadecanoyl, iso-C17) <-> cardiolipin (15-methyl-hexadecanoyl, iso-C17) + Glycerol  (cytosol)
   MetaNetX MNXR80556

32. Phosphatidylserine syntase (n-C18:0), EC 2.7.8.8
   CDP-1,2-dioctadecanoylglycerol + L-serine -> CMP + proton + phosphatidylserine (dioctadecanoyl, n-C18:0)  (cytosol)
   MetaNetX MNXR69817

33. Phosphatidylserine decarboxylase (n-C18:0), EC 4.1.1.65
   proton + phosphatidylserine (dioctadecanoyl, n-C18:0) -> Carbon dioxide + phosphatidylethanolamine (dioctadecanoyl, n-C18:0)  (cytosol)
   MetaNetX MNXR69806

34. isoheptadecanoyl-1-acylglycerol-3-phosphate O-acyltransferase, EC 2.3.1.51
   1-isoheptadecanoyl-sn-glycerol 3-phosphate (15-methyl-hexadecanoyl, iso-C17) + fa11coa, Iso-C17:0 CoA Isoheptadecanoyl-CoA -> Coenzyme A + 1,2-diisoheptadecanoyl-sn-glycerol 3-phosphate (15-methyl-hexadecanoyl, iso-C17)  (cytosol)
   Genes: 565042.11.peg.277 or 565042.11.peg.1226
   MetaNetX MNXR28672

35. isoheptadecanoyl-phosphatidate cytidylyltransferase, EC 2.7.7.41
   CTP + proton + 1,2-diisoheptadecanoyl-sn-glycerol 3-phosphate (15-methyl-hexadecanoyl, iso-C17) -> CDP-1,2-diisoheptadecanoylglycerol (15-methyl-hexadecanoyl, iso-C17) + Diphosphate  (cytosol)
   Genes: 565042.11.peg.1175
   MetaNetX MNXR80501

36. isoheptadecanoyl-CDPdiacylglycerolsn-glycerol-3-phosphate 3-phosphatidyltransferase, EC 2.7.8.5
   CDP-1,2-diisoheptadecanoylglycerol (15-methyl-hexadecanoyl, iso-C17) + Glycerol 3-phosphate -> CMP + proton + Phosphatidylglycerophosphate (15-methyl-hexadecanoyl, iso-C17)  (cytosol)
   Genes: 565042.11.peg.1240 or 565042.11.peg.908
   MetaNetX MNXR28716

37. isoheptadecanoyl-Phosphatidylglycerophosphate phosphohydrolase, EC 3.1.3.27
   Water + Phosphatidylglycerophosphate (15-methyl-hexadecanoyl, iso-C17) -> Phosphatidylglycerol (15-methyl-hexadecanoyl, iso-C17) + hydrogenphosphate  (cytosol)
   MetaNetX MNXR28722

38. isoheptadecanoyl-CDPdiacylglycerol-serine O-phosphatidyltransferase, EC 2.7.8.8
   CDP-1,2-diisoheptadecanoylglycerol (15-methyl-hexadecanoyl, iso-C17) + L-serine -> CMP + proton + Phosphatidylserine (15-methyl-hexadecanoyl, iso-C17)  (cytosol)
   MetaNetX MNXR28683

39. isoheptadecanoyl-phosphatidylserine decarboxylase, EC 4.1.1.65
   proton + Phosphatidylserine (15-methyl-hexadecanoyl, iso-C17) -> Carbon dioxide + Phosphatidylethanolamine (15-methyl-hexadecanoyl, iso-C17)  (cytosol)
   MetaNetX MNXR28689

40. isoheptadecanoyl-glycerol-3-phosphate O-acyltransferase, EC 2.3.1.15
   Glycerol 3-phosphate + fa11coa, Iso-C17:0 CoA Isoheptadecanoyl-CoA -> 1-isoheptadecanoyl-sn-glycerol 3-phosphate (15-methyl-hexadecanoyl, iso-C17) + Coenzyme A  (cytosol)
   MetaNetX MNXR28662

41. anteisoheptadecanoyl-1-acylglycerol-3-phosphate O-acyltransferase, EC 2.3.1.51
   1-anteisoheptadecanoyl-sn-glycerol 3-phosphate (14-methyl-hexadecanoyl, anteiso-C17) + fa12coa,Anteiso-C17:0 CoA Anteisoheptadecanoyl-CoA -> Coenzyme A + 1,2-dianteisoheptadecanoyl-sn-glycerol 3-phosphate (14-methyl-hexadecanoyl, anteiso-C17)  (cytosol)
   Genes: 565042.11.peg.277 or 565042.11.peg.1226
   MetaNetX MNXR28671

42. anteisoheptadecanoyl-phosphatidate cytidylyltransferase, EC 2.7.7.41
   CTP + proton + 1,2-dianteisoheptadecanoyl-sn-glycerol 3-phosphate (14-methyl-hexadecanoyl, anteiso-C17) -> CDP-1,2-dianteisoheptadecanoylglycerol (14-methyl-hexadecanoyl, anteiso-C17) + Diphosphate  (cytosol)
   Genes: 565042.11.peg.1175
   MetaNetX MNXR80502

43. anteisoheptadecanoyl-CDPdiacylglycerolsn-glycerol-3-phosphate 3-phosphatidyltransferase, EC 2.7.8.5
   CDP-1,2-dianteisoheptadecanoylglycerol (14-methyl-hexadecanoyl, anteiso-C17) + Glycerol 3-phosphate -> CMP + proton + Phosphatidylglycerophosphate (14-methyl-hexadecanoyl, anteiso-C17)  (cytosol)
   Genes: 565042.11.peg.1240 or 565042.11.peg.908
   MetaNetX MNXR28717

44. anteisoheptadecanoyl-Phosphatidylglycerophosphate phosphohydrolase, EC 3.1.3.27
   Water + Phosphatidylglycerophosphate (14-methyl-hexadecanoyl, anteiso-C17) -> Phosphatidylglycerol (14-methyl-hexadecanoyl, anteiso-C17) + hydrogenphosphate  (cytosol)
   MetaNetX MNXR28723

45. anteisoheptadecanoyl-CDPdiacylglycerol-serine O-phosphatidyltransferase, EC 2.7.8.8
   CDP-1,2-dianteisoheptadecanoylglycerol (14-methyl-hexadecanoyl, anteiso-C17) + L-serine -> CMP + proton + Phosphatidylserine (14-methyl-hexadecanoyl, anteiso-C17)  (cytosol)
   MetaNetX MNXR28684

46. anteisoheptadecanoyl-phosphatidylserine decarboxylase, EC 4.1.1.65
   proton + Phosphatidylserine (14-methyl-hexadecanoyl, anteiso-C17) -> Carbon dioxide + Phosphatidylethanolamine (14-methyl-hexadecanoyl, anteiso-C17)  (cytosol)
   MetaNetX MNXR28690

47. anteisoheptadecanoyl-glycerol-3-phosphate O-acyltransferase, EC 2.3.1.15
   fa12coa,Anteiso-C17:0 CoA Anteisoheptadecanoyl-CoA + Glycerol 3-phosphate -> 1-anteisoheptadecanoyl-sn-glycerol 3-phosphate (14-methyl-hexadecanoyl, anteiso-C17) + Coenzyme A  (cytosol)
   MetaNetX MNXR28663

48. CDP-diacylglycerol synthetase (n-C12:0), EC 2.7.7.41
   CTP + proton + 1,2-didodecanoyl-sn-glycerol 3-phosphate -> CDP-1,2-didodecanoylglycerol + Diphosphate  (cytosol)
   Genes: 565042.11.peg.1175
   MetaNetX MNXR68647

49. Phosphatidylglycerol synthase (n-C12:0), EC 2.7.8.5
   CDP-1,2-didodecanoylglycerol + Glycerol 3-phosphate -> CMP + proton + Phosphatidylglycerophosphate (didodecanoyl, n-C12:0)  (cytosol)
   Genes: 565042.11.peg.1240 or 565042.11.peg.908
   MetaNetX MNXR69692

50. 1-tetradecanoyl-sn-glycerol 3-phosphate O-acyltransferase (n-C14:0), EC 2.3.1.51
   1-tetradecanoyl-sn-glycerol 3-phosphate + Myristoyl-ACP (n-C14:0ACP) -> acyl carrier protein + 1,2-ditetradecanoyl-sn-glycerol 3-phosphate  (cytosol)
   Genes: 565042.11.peg.277 or 565042.11.peg.1226
   MetaNetX MNXR81582

51. 1-tetradec-7-enoyl-sn-glycerol 3-phosphate O-acyltransferase (n-C14:1), EC 2.3.1.51
   1-tetradec-7-enoyl-sn-glycerol 3-phosphate + cis-tetradec-7-enoyl-[acyl-carrier protein] (n-C14:1) -> acyl carrier protein + 1,2-ditetradec-7-enoyl-sn-glycerol 3-phosphate  (cytosol)
   Genes: 565042.11.peg.277 or 565042.11.peg.1226
   MetaNetX MNXR68313

52. CDP-diacylglycerol synthetase (n-C14:1), EC 2.7.7.41
   CTP + proton + 1,2-ditetradec-7-enoyl-sn-glycerol 3-phosphate -> CDP-1,2-ditetradec-7-enoylglycerol + Diphosphate  (cytosol)
   Genes: 565042.11.peg.1175
   MetaNetX MNXR68649

53. Phosphatidylglycerol synthase (n-C14:1), EC 2.7.8.5
   CDP-1,2-ditetradec-7-enoylglycerol + Glycerol 3-phosphate -> CMP + proton + Phosphatidylglycerophosphate (ditetradec-7-enoyl, n-C14:1)  (cytosol)
   Genes: 565042.11.peg.1240 or 565042.11.peg.908
   MetaNetX MNXR69694

54. 1-hexadecanoyl-sn-glycerol 3-phosphate O-acyltransferase (n-C16:0), EC 2.3.1.51
   1-hexadecanoyl-sn-glycerol 3-phosphate + Palmitoyl-ACP (n-C16:0ACP) -> acyl carrier protein + 1,2-dihexadecanoyl-sn-glycerol 3-phosphate  (cytosol)
   Genes: 565042.11.peg.277 or 565042.11.peg.1226
   MetaNetX MNXR81583

55. 1-hexadec-7-enoyl-sn-glycerol 3-phosphate O-acyltransferase (n-C16:1), EC 2.3.1.51
   1-hexadec-9-enoyl-sn-glycerol 3-phosphate + cis-hexadec-9-enoyl-[acyl-carrier protein] (n-C16:1) -> acyl carrier protein + 1,2-dihexadec-9-enoyl-sn-glycerol 3-phosphate  (cytosol)
   Genes: 565042.11.peg.277 or 565042.11.peg.1226
   MetaNetX MNXR81585

56. CDP-diacylglycerol synthetase (n-C16:1), EC 2.7.7.41
   CTP + proton + 1,2-dihexadec-9-enoyl-sn-glycerol 3-phosphate -> CDP-1,2-dihexadec-9-enoylglycerol + Diphosphate  (cytosol)
   Genes: 565042.11.peg.1175
   MetaNetX MNXR68652

57. Phosphatidylglycerol synthase (n-C16:1), EC 2.7.8.5
   CDP-1,2-dihexadec-9-enoylglycerol + Glycerol 3-phosphate -> CMP + proton + Phosphatidylglycerophosphate (dihexadec-9-enoyl, n-C16:1)  (cytosol)
   Genes: 565042.11.peg.1240 or 565042.11.peg.908
   MetaNetX MNXR69697

58. 1-octadec-7-enoyl-sn-glycerol 3-phosphate O-acyltransferase (n-C18:1), EC 2.3.1.51
   1-octadec-11-enoyl-sn-glycerol 3-phosphate + cis-octadec-11-enoyl-[acyl-carrier protein] (n-C18:1) -> acyl carrier protein + 1,2-dioctadec-11-enoyl-sn-glycerol 3-phosphate  (cytosol)
   Genes: 565042.11.peg.277 or 565042.11.peg.1226
   MetaNetX MNXR81588

59. CDP-diacylglycerol synthetase (n-C18:1), EC 2.7.7.41
   CTP + proton + 1,2-dioctadec-11-enoyl-sn-glycerol 3-phosphate -> CDP-1,2-dioctadec-11-enoylglycerol + Diphosphate  (cytosol)
   Genes: 565042.11.peg.1175
   MetaNetX MNXR68654

60. Phosphatidylglycerol synthase (n-C18:1), EC 2.7.8.5
   CDP-1,2-dioctadec-11-enoylglycerol + Glycerol 3-phosphate -> CMP + proton + Phosphatidylglycerophosphate (dioctadec-11-enoyl, n-C18:1)  (cytosol)
   Genes: 565042.11.peg.1240 or 565042.11.peg.908
   MetaNetX MNXR69699

61. Glycerophosphodiester Phosphodiesterase (Glycerophosphocholine), EC 3.1.4.2, 3.1.4.46
   sn-Glycero-3-phosphocholine + Water -> Choline + Glycerol 3-phosphate + proton  (cytosol)
   Genes: 565042.11.peg.1847
   Rhea 16064; KEGG R01030; MetaNetX MNXR100410

62. glycerol-3-phosphate acyltransferase (C18:0), EC 2.3.1.15
   Glycerol 3-phosphate + Octadecanoyl-ACP (n-C18:0ACP) -> 1-octadecanoyl-sn-glycerol 3-phosphate + acyl carrier protein  (cytosol)
   MetaNetX MNXR82926

63. 1-octadecanoyl-sn-glycerol 3-phosphate O-acyltransferase (n-C18:0), EC 2.3.1.51
   1-octadecanoyl-sn-glycerol 3-phosphate + Octadecanoyl-ACP (n-C18:0ACP) -> acyl carrier protein + 1,2-dioctadecanoyl-sn-glycerol 3-phosphate  (cytosol)
   Genes: 565042.11.peg.277 or 565042.11.peg.1226
   MetaNetX MNXR81586

64. Lysophospholipase L1 (2-acylglycerophosphotidate, n-C18:0), EC 3.1.1.5
   1-octadecanoyl-sn-glycerol 3-phosphate + Water -> Glycerol 3-phosphate + proton + octadecanoate (n-C18:0)  (cytosol)
   Genes: 565042.11.peg.64
   MetaNetX MNXR69336

65. glycerol-3-phosphate cytidylyltransferase, EC 2.7.7.39
   CTP + Glycerol 3-phosphate + proton -> CDPglycerol + Diphosphate  (cytosol)
   MetaNetX MNXR99874

66. Glycerol-3-Phosphate Dehydrogenase (NAD), EC 1.1.1.94
   Glycerol 3-phosphate + Nicotinamide adenine dinucleotide <-> Dihydroxyacetone phosphate + proton + Nicotinamide adenine dinucleotide - reduced  (cytosol)
   Genes: 565042.11.peg.278
   MetaNetX MNXR2438

67. glycerol-3-phosphate dehydrogenase (NADP), EC 1.1.1.94
   Glycerol 3-phosphate + Nicotinamide adenine dinucleotide phosphate -> Dihydroxyacetone phosphate + proton + Nicotinamide adenine dinucleotide phosphate - reduced  (cytosol)
   Genes: 565042.11.peg.278
   Rhea 11099; KEGG R00844; MetaNetX MNXR99877

68. Lysophospholipase L1 (2-acylglycerophosphotidate, n-C12:0), EC 3.1.1.5
   1-acyl-sn-glycerol 3-phosphate(2-) + Water -> laurate + Glycerol 3-phosphate + proton  (cytosol)
   Genes: 565042.11.peg.64
   MetaNetX MNXR3269

69. Lysophospholipase L1 (2-acylglycerophosphotidate, n-C14:0), EC 3.1.1.5
   1-tetradecanoyl-sn-glycerol 3-phosphate + Water -> Glycerol 3-phosphate + proton + tetradecanoate (n-C14:0)  (cytosol)
   Genes: 565042.11.peg.64
   MetaNetX MNXR3270

70. Lysophospholipase L1 (2-acylglycerophosphotidate, n-C14:1), EC 3.1.1.5
   1-tetradec-7-enoyl-sn-glycerol 3-phosphate + Water -> Glycerol 3-phosphate + proton + tetradecenoate (n-C14:1)  (cytosol)
   Genes: 565042.11.peg.64
   MetaNetX MNXR69333

71. Lysophospholipase L1 (2-acylglycerophosphotidate, n-C16:0), EC 3.1.1.5
   1-hexadecanoyl-sn-glycerol 3-phosphate + Water -> Glycerol 3-phosphate + proton + Hexadecanoate (n-C16:0)  (cytosol)
   Genes: 565042.11.peg.64
   MetaNetX MNXR69334

72. Lysophospholipase L1 (2-acylglycerophosphotidate, n-C16:1), EC 3.1.1.5
   1-hexadec-9-enoyl-sn-glycerol 3-phosphate + Water -> Glycerol 3-phosphate + proton + Hexadecenoate (n-C16:1)  (cytosol)
   Genes: 565042.11.peg.64
   MetaNetX MNXR80380

73. Lysophospholipase L1 (2-acylglycerophosphotidate, n-C18:1), EC 3.1.1.5
   1-octadec-11-enoyl-sn-glycerol 3-phosphate + Water -> Glycerol 3-phosphate + proton + octadecenoate (n-C18:1)  (cytosol)
   Genes: 565042.11.peg.64
   MetaNetX MNXR69337

74. Lysophospholipase L1 (2-acylglycerophosphoethanolamine, n-C12:0), EC 3.1.1.5
   1-Acyl-sn-glycero-3-phosphoethanolamine (n-C12:0) + Water -> laurate + sn-Glycero-3-phosphoethanolamine + proton  (cytosol)
   Genes: 565042.11.peg.64
   MetaNetX MNXR94194

75. Glycerophosphodiester phosphodiesterase (Glycerophosphoethanolamine), EC 3.1.4.46
   sn-Glycero-3-phosphoethanolamine + Water -> Ethanolamine + Glycerol 3-phosphate + proton  (cytosol)
   Genes: 565042.11.peg.1847
   MetaNetX MNXR2803

76. Lysophospholipase L1 (2-acylglycerophosphoethanolamine, n-C14:0), EC 3.1.1.5
   1-Acyl-sn-glycero-3-phosphoethanolamine (n-C14:0) + Water -> sn-Glycero-3-phosphoethanolamine + proton + tetradecanoate (n-C14:0)  (cytosol)
   Genes: 565042.11.peg.64
   MetaNetX MNXR3277

77. Lysophospholipase L1 (2-acylglycerophosphoethanolamine, n-C14:1), EC 3.1.1.5
   1-Acyl-sn-glycero-3-phosphoethanolamine (n-C14:1) + Water -> sn-Glycero-3-phosphoethanolamine + proton + tetradecenoate (n-C14:1)  (cytosol)
   Genes: 565042.11.peg.64
   MetaNetX MNXR94195

78. Lysophospholipase L1 (2-acylglycerophosphoethanolamine, n-C16:0), EC 3.1.1.5
   1-Acyl-sn-glycero-3-phosphoethanolamine (n-C16:0) + Water -> sn-Glycero-3-phosphoethanolamine + proton + Hexadecanoate (n-C16:0)  (cytosol)
   Genes: 565042.11.peg.64
   MetaNetX MNXR3279

79. Lysophospholipase L1 (2-acylglycerophosphoethanolamine, n-C16:1), EC 3.1.1.5
   1-Acyl-sn-glycero-3-phosphoethanolamine (n-C16:1) + Water -> sn-Glycero-3-phosphoethanolamine + proton + Hexadecenoate (n-C16:1)  (cytosol)
   Genes: 565042.11.peg.64
   MetaNetX MNXR94196

80. Lysophospholipase L1 (2-acylglycerophosphoethanolamine, n-C18:0), EC 3.1.1.5
   1-Acyl-sn-glycero-3-phosphoethanolamine (n-C18:0) + Water -> sn-Glycero-3-phosphoethanolamine + proton + octadecanoate (n-C18:0)  (cytosol)
   Genes: 565042.11.peg.64
   MetaNetX MNXR80382

81. Lysophospholipase L1 (2-acylglycerophosphoethanolamine, n-C18:1), EC 3.1.1.5
   1-Acyl-sn-glycero-3-phosphoethanolamine (n-C18:1) + Water -> sn-Glycero-3-phosphoethanolamine + proton + octadecenoate (n-C18:1)  (cytosol)
   Genes: 565042.11.peg.64
   MetaNetX MNXR80383

82. Lysophospholipase L1 (2-acylglycerophosphoglycerol, n-C12:0), EC 3.1.1.5
   1-Acyl-sn-glycero-3-phosphoglycerol (n-C12:0) + Water -> laurate + Glycerophosphoglycerol + proton  (cytosol)
   Genes: 565042.11.peg.64
   MetaNetX MNXR94197

83. Glycerophosphodiester phosphodiesterase (Glycerophosphoglycerol), EC 3.1.4.46
   Glycerophosphoglycerol + Water -> Glycerol 3-phosphate + Glycerol + proton  (cytosol)
   Genes: 565042.11.peg.1847
   MetaNetX MNXR69183

84. Lysophospholipase L1 (2-acylglycerophosphoglycerol, n-C14:0), EC 3.1.1.5
   1-Acyl-sn-glycero-3-phosphoglycerol (n-C14:0) + Water -> Glycerophosphoglycerol + proton + tetradecanoate (n-C14:0)  (cytosol)
   Genes: 565042.11.peg.64
   MetaNetX MNXR94198

85. Lysophospholipase L1 (2-acylglycerophosphoglycerol, n-C14:1), EC 3.1.1.5
   1-Acyl-sn-glycero-3-phosphoglycerol (n-C14:1) + Water -> Glycerophosphoglycerol + proton + tetradecenoate (n-C14:1)  (cytosol)
   Genes: 565042.11.peg.64
   MetaNetX MNXR94199

86. Lysophospholipase L1 (2-acylglycerophosphoglycerol, n-C16:0), EC 3.1.1.5
   1-Acyl-sn-glycero-3-phosphoglycerol (n-C16:0) + Water -> Glycerophosphoglycerol + proton + Hexadecanoate (n-C16:0)  (cytosol)
   Genes: 565042.11.peg.64
   MetaNetX MNXR94200

87. Lysophospholipase L1 (2-acylglycerophosphoglycerol, n-C16:1), EC 3.1.1.5
   1-Acyl-sn-glycero-3-phosphoglycerol (n-C16:1) + Water -> Glycerophosphoglycerol + proton + Hexadecenoate (n-C16:1)  (cytosol)
   Genes: 565042.11.peg.64
   MetaNetX MNXR94201

88. Lysophospholipase L1 (2-acylglycerophosphoglycerol, n-C18:0), EC 3.1.1.5
   1-Acyl-sn-glycero-3-phosphoglycerol (n-C18:0) + Water -> Glycerophosphoglycerol + proton + octadecanoate (n-C18:0)  (cytosol)
   Genes: 565042.11.peg.64
   MetaNetX MNXR94202

89. Lysophospholipase L1 (2-acylglycerophosphoglycerol, n-C18:1), EC 3.1.1.5
   1-Acyl-sn-glycero-3-phosphoglycerol (n-C18:1) + Water -> Glycerophosphoglycerol + proton + octadecenoate (n-C18:1)  (cytosol)
   Genes: 565042.11.peg.64
   MetaNetX MNXR69346

90. Lysophospholipase L2 (2-acylglycerophosphotidate, n-C12:0), EC 3.1.1.5
   2-dodecanoyl-sn-glycerol 3-phosphate + Water -> laurate + Glycerol 3-phosphate + 2 proton  (cytosol)
   Genes: 565042.11.peg.64
   MetaNetX MNXR69347

91. Lysophospholipase L2 (2-acylglycerophosphotidate, n-C14:0), EC 3.1.1.5
   2-tetradecanoyl-sn-glycerol 3-phosphate + Water -> Glycerol 3-phosphate + 2 proton + tetradecanoate (n-C14:0)  (cytosol)
   Genes: 565042.11.peg.64
   MetaNetX MNXR69348

92. Lysophospholipase L2 (2-acylglycerophosphotidate, n-C14:1), EC 3.1.1.5
   2-tetradec-7-enoyl-sn-glycerol 3-phosphate + Water -> Glycerol 3-phosphate + 2 proton + tetradecenoate (n-C14:1)  (cytosol)
   Genes: 565042.11.peg.64
   MetaNetX MNXR69349

93. Lysophospholipase L2 (2-acylglycerophosphotidate, n-C16:0), EC 3.1.1.5
   2-hexadecanoyl-sn-glycerol 3-phosphate + Water -> Glycerol 3-phosphate + 2 proton + Hexadecanoate (n-C16:0)  (cytosol)
   Genes: 565042.11.peg.64
   MetaNetX MNXR83224

94. Lysophospholipase L2 (2-acylglycerophosphotidate, n-C16:1), EC 3.1.1.5
   2-hexadec-9-enoyl-sn-glycerol 3-phosphate + Water -> Glycerol 3-phosphate + 2 proton + Hexadecenoate (n-C16:1)  (cytosol)
   Genes: 565042.11.peg.64
   MetaNetX MNXR80385

95. Lysophospholipase L2 (2-acylglycerophosphotidate, n-C18:0), EC 3.1.1.5
   2-octadecanoyl-sn-glycerol 3-phosphate + Water -> Glycerol 3-phosphate + 2 proton + octadecanoate (n-C18:0)  (cytosol)
   Genes: 565042.11.peg.64
   MetaNetX MNXR83225

96. Lysophospholipase L2 (2-acylglycerophosphotidate, n-C18:1), EC 3.1.1.5
   2-octadec-11-enoyl-sn-glycerol 3-phosphate + Water -> Glycerol 3-phosphate + 2 proton + octadecenoate (n-C18:1)  (cytosol)
   Genes: 565042.11.peg.64
   MetaNetX MNXR69352

97. Lysophospholipase L2 (2-acylglycerophosphoethanolamine, n-C12:0), EC 3.1.1.5
   2-Acyl-sn-glycero-3-phosphoethanolamine (n-C12:0) + Water -> laurate + sn-Glycero-3-phosphoethanolamine + proton  (cytosol)
   Genes: 565042.11.peg.64
   MetaNetX MNXR94217

98. Lysophospholipase L2 (2-acylglycerophosphoethanolamine, n-C14:0), EC 3.1.1.5
   2-Acyl-sn-glycero-3-phosphoethanolamine (n-C14:0) + Water -> sn-Glycero-3-phosphoethanolamine + proton + tetradecanoate (n-C14:0)  (cytosol)
   Genes: 565042.11.peg.64
   MetaNetX MNXR3312

99. Lysophospholipase L2 (2-acylglycerophosphoethanolamine, n-C14:1), EC 3.1.1.5
   2-Acyl-sn-glycero-3-phosphoethanolamine (n-C14:1) + Water -> sn-Glycero-3-phosphoethanolamine + proton + tetradecenoate (n-C14:1)  (cytosol)
   Genes: 565042.11.peg.64
   MetaNetX MNXR94218

100. Lysophospholipase L2 (2-acylglycerophosphoethanolamine, n-C16:0), EC 3.1.1.5
   2-Acyl-sn-glycero-3-phosphoethanolamine (n-C16:0) + Water -> sn-Glycero-3-phosphoethanolamine + proton + Hexadecanoate (n-C16:0)  (cytosol)
   Genes: 565042.11.peg.64
   MetaNetX MNXR69370

101. Lysophospholipase L2 (2-acylglycerophosphoethanolamine, n-C16:1), EC 3.1.1.5
   2-Acyl-sn-glycero-3-phosphoethanolamine (n-C16:1) + Water -> sn-Glycero-3-phosphoethanolamine + proton + Hexadecenoate (n-C16:1)  (cytosol)
   Genes: 565042.11.peg.64
   MetaNetX MNXR94219

102. Lysophospholipase L2 (2-acylglycerophosphoethanolamine, n-C18:0), EC 3.1.1.5
   2-Acyl-sn-glycero-3-phosphoethanolamine (n-C18:0) + Water -> sn-Glycero-3-phosphoethanolamine + proton + octadecanoate (n-C18:0)  (cytosol)
   Genes: 565042.11.peg.64
   MetaNetX MNXR69371

103. Lysophospholipase L2 (2-acylglycerophosphoethanolamine, n-C18:1), EC 3.1.1.5
   2-Acyl-sn-glycero-3-phosphoethanolamine (n-C18:1) + Water -> sn-Glycero-3-phosphoethanolamine + proton + octadecenoate (n-C18:1)  (cytosol)
   Genes: 565042.11.peg.64
   MetaNetX MNXR94220

104. Lysophospholipase L2 (2-acylglycerophosphoglycerol, n-C12:0), EC 3.1.1.5
   2-Acyl-sn-glycero-3-phosphoglycerol (n-C12:0) + Water -> laurate + Glycerophosphoglycerol + proton  (cytosol)
   Genes: 565042.11.peg.64
   MetaNetX MNXR94221

105. Lysophospholipase L2 (2-acylglycerophosphoglycerol, n-C14:0), EC 3.1.1.5
   2-Acyl-sn-glycero-3-phosphoglycerol (n-C14:0) + Water -> Glycerophosphoglycerol + proton + tetradecanoate (n-C14:0)  (cytosol)
   Genes: 565042.11.peg.64
   MetaNetX MNXR94222

106. Lysophospholipase L2 (2-acylglycerophosphoglycerol, n-C14:1), EC 3.1.1.5
   2-Acyl-sn-glycero-3-phosphoglycerol (n-C14:1) + Water -> Glycerophosphoglycerol + proton + tetradecenoate (n-C14:1)  (cytosol)
   Genes: 565042.11.peg.64
   MetaNetX MNXR94223

107. Lysophospholipase L2 (2-acylglycerophosphoglycerol, n-C16:0), EC 3.1.1.5
   2-Acyl-sn-glycero-3-phosphoglycerol (n-C16:0) + Water -> Glycerophosphoglycerol + proton + Hexadecanoate (n-C16:0)  (cytosol)
   Genes: 565042.11.peg.64
   MetaNetX MNXR94224

108. Lysophospholipase L2 (2-acylglycerophosphoglycerol, n-C16:1), EC 3.1.1.5
   2-Acyl-sn-glycero-3-phosphoglycerol (n-C16:1) + Water -> Glycerophosphoglycerol + proton + Hexadecenoate (n-C16:1)  (cytosol)
   Genes: 565042.11.peg.64
   MetaNetX MNXR94225

109. Lysophospholipase L2 (2-acylglycerophosphoglycerol, n-C18:0), EC 3.1.1.5
   2-Acyl-sn-glycero-3-phosphoglycerol (n-C18:0) + Water -> Glycerophosphoglycerol + proton + octadecanoate (n-C18:0)  (cytosol)
   Genes: 565042.11.peg.64
   MetaNetX MNXR94226

110. Lysophospholipase L2 (2-acylglycerophosphoglycerol, n-C18:1), EC 3.1.1.5
   2-Acyl-sn-glycero-3-phosphoglycerol (n-C18:1) + Water -> Glycerophosphoglycerol + proton + octadecenoate (n-C18:1)  (cytosol)
   Genes: 565042.11.peg.64
   MetaNetX MNXR94227

Subsystem: Glycerophospholipid metabolism